Escherichia_15 (cgj-tang/MAMBO_MCMC_run): Fatty acid biosynthesis
Organism: Escherichia coli MS 21-1
28 reactions and 11 genes.
The model file names no subsystems; reactions are grouped by the subsystem or pathway that their identifiers have in BiGG, VMH, KEGG or MetaCyc, so a group may be only a fragment of its pathway.

1. Dodecanoyl acyl carrier protein malonyl CoA C acyltransferasedecarboxylating oxoacyl and enoyl reducing, EC 1.3.1.9, 2.3.1.86
   NADH + 2 H+ + (2E)-Dodecenoyl-[acp] → NAD + Dodecanoyl-ACP  (cytosol_0)
   Genes: fig|749527.3.peg.406

2. dodecanoyl acyl carrier protein malonyl acyl carrier protein C acyltransferase decarboxylating, EC 2.3.1.179, 2.3.1.180, 2.3.1.41
   Dodecanoyl-ACP + Malonyl-acyl-carrierprotein- → CO2 + 3-oxotetradecanoyl-acp + ACP  (cytosol_0)
   Genes: ((fig|749527.3.peg.3340) and (fig|749527.3.peg.3336)) or (fig|749527.3.peg.1664)

3. 3R 3 Hydroxytetradecanoyl acyl carrier protein NADP oxidoreductase, EC 1.1.1.100, 2.3.1.85, 2.3.1.86
   NADP + HMA ⇌ NADPH + 3-oxotetradecanoyl-acp  (cytosol_0)
   Genes: (fig|749527.3.peg.2683) or (fig|749527.3.peg.3338) or (fig|749527.3.peg.1259)

4. Acyl carrier protein acetyltransferase
   CoA + H+ + hexadecanoyl-acp ⇌ Palmitoyl-CoA + ACP  (cytosol_0)
   Genes: fig|749527.3.peg.3337

5. Malonyl CoA acyl carrier protein S malonyltransferase, EC 2.3.1.39, 2.3.1.85, 2.3.1.86
   H+ + Malonyl-CoA + ACP ⇌ CoA + Malonyl-acyl-carrierprotein-  (cytosol_0)
   Genes: fig|749527.3.peg.3337

6. butyryl acyl carrier protein malonyl acyl carrier protein C acyltransferase decarboxylating, EC 2.3.1.179, 2.3.1.180, 2.3.1.41
   Butyryl-ACP + Malonyl-acyl-carrierprotein- → CO2 + 3-Oxohexanoyl-[acp] + ACP  (cytosol_0)
   Genes: ((fig|749527.3.peg.3340) and (fig|749527.3.peg.3336)) or (fig|749527.3.peg.1664)

7. (3R)-3-Hydroxyhexanoyl-[acyl-carrier-protein]:NADP+ oxidoreductase, EC 1.1.1.100, 2.3.1.85, 2.3.1.86
   NADP + D-3-Hydroxyhexanoyl-[acp] ⇌ NADPH + 3-Oxohexanoyl-[acp]  (cytosol_0)
   Genes: (fig|749527.3.peg.1259) or (fig|749527.3.peg.3338) or (fig|749527.3.peg.2683)

8. fatty-acyl-ACP hydrolase, EC 3.1.2.-, 3.1.2.14
   H2O + Octanoyl-ACP ⇌ H+ + octanoate + ACP  (cytosol_0)
   Genes: (fig|749527.3.peg.578) or (fig|749527.3.peg.144)

9. acetyl-CoA:[acyl-carrier-protein] S-acetyltransferase, EC 2.3.1.179, 2.3.1.180, 2.3.1.38
   Acetyl-CoA + ACP ⇌ CoA + Acetyl-ACP  (cytosol_0)
   Genes: (fig|749527.3.peg.3336) and (fig|749527.3.peg.3340)

10. Acyl acyl carrier protein malonyl acyl carrier protein C acyltransferase decarboxylating, EC 2.3.1.179, 2.3.1.180, 2.3.1.41
   Malonyl-acyl-carrierprotein- + Acetyl-ACP → CO2 + Acetoacetyl-ACP + ACP  (cytosol_0)
   Genes: ((fig|749527.3.peg.3340) and (fig|749527.3.peg.3336)) or (fig|749527.3.peg.1664)

11. (3R)-3-Hydroxybutanoyl-[acyl-carrier protein]:NADP+ oxidoreductase, EC 1.1.1.100, 2.3.1.85, 2.3.1.86
   NADP + (R)-3-Hydroxybutanoyl-[acyl-carrier protein] ⇌ NADPH + Acetoacetyl-ACP  (cytosol_0)
   Genes: (fig|749527.3.peg.1259) or (fig|749527.3.peg.3338) or (fig|749527.3.peg.2683)

12. fatty-acyl-ACP hydrolase, EC 3.1.2.-, 3.1.2.14
   H2O + Decanoyl-ACP ⇌ H+ + Decanoate + ACP  (cytosol_0)
   Genes: (fig|749527.3.peg.578) or (fig|749527.3.peg.144)

13. hexanoyl acyl carrier protein malonyl acyl carrier protein C acyltransferase decarboxylating, EC 2.3.1.179, 2.3.1.180, 2.3.1.41
   H+ + Hexanoyl-ACP + Malonyl-acyl-carrierprotein- → CO2 + 3-oxooctanoyl-acp + ACP  (cytosol_0)
   Genes: ((fig|749527.3.peg.3340) and (fig|749527.3.peg.3336)) or (fig|749527.3.peg.1664)

14. (3R)-3-Hydroxyoctanoyl-[acyl-carrier-protein]:NADP+ oxidoreductase, EC 1.1.1.100, 2.3.1.85, 2.3.1.86
   NADP + (R)-3-Hydroxyoctanoyl-[acyl-carrier protein] ⇌ NADPH + H+ + 3-oxooctanoyl-acp  (cytosol_0)
   Genes: (fig|749527.3.peg.1259) or (fig|749527.3.peg.2683) or (fig|749527.3.peg.3338)

15. Decanoyl acyl carrier protein malonyl acyl carrier protein C acyltransferase decarboxylating, EC 2.3.1.179, 2.3.1.180, 2.3.1.41
   Decanoyl-ACP + Malonyl-acyl-carrierprotein- → CO2 + 3-oxododecanoyl-acp + ACP  (cytosol_0)
   Genes: ((fig|749527.3.peg.3340) and (fig|749527.3.peg.3336)) or (fig|749527.3.peg.1664)

16. (3R)-3-Hydroxydodecanoyl-[acyl-carrier-protein]:NADP+ oxidoreductase, EC 1.1.1.100, 2.3.1.85, 2.3.1.86
   NADP + D-3-Hydroxydodecanoyl-[acp] ⇌ NADPH + 3-oxododecanoyl-acp  (cytosol_0)
   Genes: (fig|749527.3.peg.1259) or (fig|749527.3.peg.3338) or (fig|749527.3.peg.2683)

17. Tetradecanoyl acyl carrier protein malonyl acyl carrier protein C acyltransferase decarboxylating, EC 2.3.1.179, 2.3.1.180, 2.3.1.41
   Myristoyl-ACP + Malonyl-acyl-carrierprotein- → CO2 + 3-oxohexadecanoyl-acp + ACP  (cytosol_0)
   Genes: ((fig|749527.3.peg.3340) and (fig|749527.3.peg.3336)) or (fig|749527.3.peg.1664)

18. (3R)-3-Hydroxypalmitoyl-[acyl-carrier-protein]:NADP+ oxidoreductase, EC 1.1.1.100, 2.3.1.85, 2.3.1.86
   NADP + R-3-hydroxypalmitoyl-acyl-carrierprotein- ⇌ NADPH + 3-oxohexadecanoyl-acp  (cytosol_0)
   Genes: (fig|749527.3.peg.1259) or (fig|749527.3.peg.2683) or (fig|749527.3.peg.3338)

19. Octanoyl acyl carrier protein malonyl acyl carrier protein C acyltransferase decarboxylating, EC 2.3.1.179, 2.3.1.180, 2.3.1.41
   Octanoyl-ACP + Malonyl-acyl-carrierprotein- → CO2 + 3-oxodecanoyl-acp + ACP  (cytosol_0)
   Genes: ((fig|749527.3.peg.3340) and (fig|749527.3.peg.3336)) or (fig|749527.3.peg.1664)

20. (3R)-3-Hydroxydecanoyl-[acyl-carrier-protein]:NADP+ oxidoreductase, EC 1.1.1.100, 2.3.1.85, 2.3.1.86
   NADP + (R)-3-Hydroxydecanoyl-[acyl-carrier protein] ⇌ NADPH + H+ + 3-oxodecanoyl-acp  (cytosol_0)
   Genes: (fig|749527.3.peg.1259) or (fig|749527.3.peg.3338) or (fig|749527.3.peg.2683)

21. Decanoyl acyl carrier protein malonyl CoA C acyltransferasedecarboxylating oxoacyl and enoyl reducing, EC 1.3.1.9, 2.3.1.86
   NADH + 2 H+ + (2E)-Decenoyl-[acp] → NAD + Decanoyl-ACP  (cytosol_0)
   Genes: fig|749527.3.peg.406

22. Butyryl acyl carrier protein malonyl CoA C acyltransferasedecarboxylating oxoacyl and enoyl reducing, EC 1.3.1.9, 2.3.1.86
   NADH + 2 H+ + But-2-enoyl-[acyl-carrier protein] → NAD + Butyryl-ACP  (cytosol_0)
   Genes: fig|749527.3.peg.406

23. rxn07579, EC 1.3.1.-, 1.3.1.9
   NADH + H+ + (2E)-Octadecenoyl-[acp] ⇌ NAD + Stearoyl-[acyl-carrier protein]  (cytosol_0)
   Genes: fig|749527.3.peg.406

24. Octanoyl acyl carrier protein malonyl CoA C acyltransferasedecarboxylating oxoacyl and enoyl reducing, EC 1.3.1.9, 2.3.1.86
   NADH + H+ + (2E)-Octenoyl-[acp] → NAD + Octanoyl-ACP  (cytosol_0)
   Genes: fig|749527.3.peg.406

25. Palmitate:CoA ligase (AMP-forming), EC 6.2.1.3
   ATP + CoA + Palmitate → PPi + AMP + H+ + Palmitoyl-CoA  (cytosol_0)
   Genes: fig|749527.3.peg.3622

26. Hexadecanoyl acyl carrier protein malonyl CoA C acyltransferasedecarboxylating oxoacyl and enoyl reducing, EC 1.3.1.9, 2.3.1.86
   NADH + H+ + (2E)-Hexadecenoyl-[acp] → NAD + hexadecanoyl-acp  (cytosol_0)
   Genes: fig|749527.3.peg.406

27. Tetradecanoyl acyl carrier protein malonyl CoA C acyltransferasedecarboxylating oxoacyl and enoyl reducing, EC 1.3.1.9, 2.3.1.86
   NADH + 2 H+ + (2E)-Tetradecenoyl-[acp] → NAD + Myristoyl-ACP  (cytosol_0)
   Genes: fig|749527.3.peg.406

28. Hexanoyl acyl carrier protein malonyl CoA C acyltransferasedecarboxylating oxoacyl and enoyl reducing, EC 1.3.1.9, 2.3.1.86
   NADH + H+ + (2E)-Hexenoyl-[acp] → NAD + Hexanoyl-ACP  (cytosol_0)
   Genes: fig|749527.3.peg.406